Cardiolipin Biosynthesis CL(14:0/15:1(9Z)/15:1(11Z)/18:1(11Z)) (SMP0008014, PW008872)

Organism: Saccharomyces cerevisiae
Category: Metabolite Pathway / Metabolic

Description
The biosynthesis of cardiolipin (CL) begins in the endoplasmic reticulum. Glycerone phosphate interacts with an NADPH resulting in the release of NADP and glycerol 3-phosphate. Glycerol 3-phosphate reacts with glycerol-3-phosphate O-acyltransferase resulting in the release of 1-acyl-sn-glycerol 3-phosphate (lysophosphatidic acid or LysoPA). The resulting compound reacts with an acyl-CoA via lysophosphatidate acyltransferase, resulting in the release of a phosphatidic acid (PA or 1,2-diacyl-sn-glycerol 3-phosphate). Phosphatidic acid is transported to the mitochondrial outer membrane. Once in, it gets transported into the mitochondrial inner membrane. The phosphatidic acid reacts with cytidine triphosphate through a phosphatidate cytidyltransferase resulting in the release of a CDP-diacylglycerol (CDP-DG). The resulting compound reacts with a glycerol 3-phosphate through a CDP-diacylglycerol-glycerol-3-phosphate 3-phosphatidyltransferase resulting in the release of cytidine monophosphate and phosphatidylglycerophosphate (PGP). PGP reacts with phosphatidylglycerophosphatase GEP4 resulting in the release of phosphatidylglycerol (PG). PG reacts with a CDP-DG through a cardiolipin synthase resulting in the release of CL and cytidine monophosphate. Cardiolipin remodelling begins with the removal of an acyl chain to form 1-monolysocardiolipin (1-MLCL) via the lipase Cld1p. This is followed by the enzyme Taz1p transferring an acyl chain from a phospholipid (e.g. phosphatidylcholine) to reform cardiolipin.

Reactions
1. Hydrogen Ion + Glycerone phosphate + NADPH => NADP + Glycerol 3-phosphate
2. (2E)-Hexadecenoyl-CoA + Glycerol 3-phosphate => Coenzyme A + 1-palmitoylglycerol 3-phosphate; catalyst: Glycerol-3-phosphate O-acyltransferase (GPT2, SCT1)
3. Palmityl-CoA + 1-palmitoylglycerol 3-phosphate => Coenzyme A + PA(14:0/15:1(9Z)); catalyst: oleoyl-CoA: lysophosphatidate acyltransferase (LOA1, ALE1, TGL4, SLC1, TGL5)
4. Transport: PA(14:0/15:1(9Z)) [Mitochondrial Outer Membrane] => PA(14:0/15:1(9Z)) [Inner Membrane]; transporter: Ups1/Mdm35p heterodimer (UPS1, MDM35)
5. Transport: PA(14:0/15:1(9Z)) [Endoplasmic Reticulum] => PA(14:0/15:1(9Z)) [Mitochondrial Outer Membrane]; transporter: ERMES COMPLEX (MMM1, MDM12, MDM10, MDM34)
6. Cytidine triphosphate + PA(14:0/15:1(9Z)) + Hydrogen Ion => CDP-DG(14:0/15:1(9Z)) + Pyrophosphate; catalyst: Phosphatidate cytidylyltransferase (CDS1, TAM41); EC 2.7.7.41
7. CDP-DG(14:0/15:1(9Z)) + Glycerol 3-phosphate => Cytidine monophosphate + PGP(16:0/16:0) + Hydrogen Ion; catalyst: CDP-diacylglycerol--glycerol-3-phosphate 3-phosphatidyltransferase (PGS1); EC 2.7.8.5
8. Water + PGP(16:0/16:0) => PG(16:0/16:0) + Phosphate; catalyst: Phosphatidylglycerophosphatase GEP4, mitochondrial (GEP4); EC 3.1.3.27
9. PG(16:0/16:0) + CDP-DG(15:1(11Z)/18:1(11Z)) => Cytidine monophosphate + Hydrogen Ion + CL(14:0/15:1(9Z)/15:1(11Z)/18:1(11Z)); catalyst: Cardiolipin synthase (CMP-forming) (CRD1); EC 2.7.8.41
10. CL(14:0/15:1(9Z)/15:1(11Z)/18:1(11Z)) => CL(14:0/15:1(9Z)/15:1(11Z)/18:1(11Z)) (the change is not specified)
11. CL(14:0/15:1(9Z)/15:1(11Z)/18:1(11Z)) => 1-MLCL(0:0/16:0/16:0/16:0); catalyst: lipase Cldp1 (CENPK1137D_3078)
12. 1-MLCL(0:0/16:0/16:0/16:0) => 2-MLCL(16:0/16:0/16:0/0:0)
13. 2-MLCL(16:0/16:0/16:0/0:0) => 2-MLCL(16:0/16:0/16:0/0:0) (the change is not specified)
14. 2-MLCL(16:0/16:0/16:0/0:0) => CL(14:0/15:1(9Z)/15:1(11Z)/18:1(11Z)); catalyst: transacylase Taz1p (CENPK1137D_1833)

Proteins
Glycerol-3-phosphate O-acyltransferase 2 (GPT2, P36148); Glycerol-3-phosphate O-acyltransferase 1 (SCT1, P32784); acyl-CoA:lyso-phospholipid acyltransferase (ALE1, Q08548); Probable 1-acyl-sn-glycerol-3-phosphate acyltransferase (SLC1, P33333); Lipase 4 (TGL4, P36165); Lysophosphatidic acid:oleoyl-CoA acyltransferase 1 (LOA1, Q06508); Lipase 5 (TGL5, Q12043); CDP-diacylglycerol--glycerol-3-phosphate 3-phosphatidyltransferase (PGS1, P25578); Phosphatidate cytidylyltransferase, mitochondrial (TAM41, P53230); Phosphatidylglycerophosphatase GEP4, mitochondrial (GEP4, P38812); Protein UPS1, mitochondrial (UPS1, Q05776); Mitochondrial distribution and morphology protein 34 (MDM34, P53083); Phosphatidate cytidylyltransferase (CDS1, P38221); Mitochondrial distribution and morphology protein 35 (MDM35, O60200); Maintenance of mitochondrial morphology protein 1 (MMM1, P41800); Mitochondrial distribution and morphology protein 10 (MDM10, P18409); Mitochondrial distribution and morphology protein 12 (MDM12, Q92328); Cardiolipin synthase (CMP-forming) (CRD1, Q07560); lipase Cldp1 (CENPK1137D_3078, N1P9W4); transacylase Taz1p (CENPK1137D_1833, N1NWI7)

Metabolites
(2E)-Hexadecenoyl-CoA; 1-MLCL(0:0/16:0/16:0/16:0); 1-palmitoylglycerol 3-phosphate; 2-MLCL(16:0/16:0/16:0/0:0); CDP-DG(14:0/15:1(9Z)); CDP-DG(15:1(11Z)/18:1(11Z)); CL(14:0/15:1(9Z)/15:1(11Z)/18:1(11Z)); Coenzyme A; Cytidine monophosphate; Cytidine triphosphate; Glycerol 3-phosphate; Glycerone phosphate; Hydrogen Ion; NADP; NADPH; PA(14:0/15:1(9Z)); PG(16:0/16:0); PGP(16:0/16:0); Palmityl-CoA; Phosphate; Pyrophosphate; Water

References
PMID 8196651, PMID 7961476, PMID 15210723, PMID 7476212, PMID 8789261, PMID 9169874, PMID 11544256, PMID 8196765, PMID 24374639, PMID 7608137, PMID 1332308, PMID 8972579, PMID 8203164